Model Exported from COBRA Toolbox (emilpaulitz/PCM): MetaCyc:pyridoxal 5'-phosphate salvage II (plants)
Organism: Arabidopsis thaliana
7 reactions and 2 genes.

reaction | equation | compartment | EC | gene rule | PMID
R00277: pyridoxamine-5'-phosphate:oxygen oxidoreductase (deaminating) | H2O, water + O2, oxygen + H+, proton + Pyridoxamine phosphate => Ammonia + Hydrogen peroxide + Pyridoxal phosphate | chloroplast | 1.4.3.5 | PPOX | -
R00278: pyridoxine 5'-phosphate:oxygen oxidoreductase | O2, oxygen + Pyridoxine phosphate => Hydrogen peroxide + Pyridoxal phosphate | chloroplast | 1.4.3.5 | PPOX | -
R01708: pyridoxine:NADP+ 4-oxidoreductase | NADP+ + Pyridoxine <=> NADPH + H+, proton + Pyridoxal | chloroplast | 1.1.1.65 | PLR1 | -
R00174: ATP:pyridoxal 5'-phosphotransferase | Adenosine 5-triphosphate + H+, proton + Pyridoxal => Adenosine 5-diphosphate + Pyridoxal phosphate | chloroplast | 2.7.1.35 | - | -
R01909: ATP:pyridoxine 5'-phosphotransferase | Adenosine 5-triphosphate + H+, proton + Pyridoxine => Adenosine 5-diphosphate + Pyridoxine phosphate | chloroplast | 2.7.1.35 | - | -
R01911: pyridoxine-5'-phosphate phosphohydrolase | H2O, water + Pyridoxine phosphate => Orthophosphate + 2 H+, proton + Pyridoxine | chloroplast | 3.1.3.74 | - | -
R02493: ATP:pyridoxal 5'-phosphotransferase | Adenosine 5-triphosphate + H+, proton + Pyridoxamine => Adenosine 5-diphosphate + Pyridoxamine phosphate | chloroplast | 2.7.1.35 | - | -

Genes: PPOX, PLR1